Alternate Carbon Metabolism in an organism or community that the file does not name
Subsystem of iSbBS512_1146 (pascalaldo/bigg_models_data), a genome-scale metabolic model of an organism or community that the file does not name. It holds 150 reactions and 122 genes.
The model file names no subsystems; reactions are grouped by the subsystem or pathway that their identifiers have in BiGG, VMH, KEGG or MetaCyc, so a group may be only a fragment of its pathway.

- D-Ribulose 5-phosphate <-> D-Arabinose 5-phosphate in the cytosol. arabinose-5-phosphate isomerase (EC 5.3.1.13), encoded by SbBS512_E3573.
- 1,4-alpha-D-glucan -> Maltohexaose in the cytosol. alpha-amylase, encoded by SbBS512_E1057.
- Maltose + Maltohexaose -> D-Glucose + Maltoheptaose in the cytosol. Amylomaltase (maltohexaose) (EC 2.4.1.25), encoded by SbBS512_E3797.
- Acetyl-CoA + D-Glucose <-> 6-Acetyl-D-glucose + CoA in the cytosol. D-glucose O-acetyltransferase (EC 2.3.1.79), encoded by SbBS512_E0391.
- D-Glucose <-> D-Fructose in the cytosol. xylose isomerase (EC 5.3.1.5), encoded by SbBS512_E3959.
- ATP + D-Fructose -> ADP + D-Fructose 6-phosphate + H+ in the cytosol. hexokinase (D-fructose:ATP) (EC 2.7.1.1, 2.7.1.4), encoded by SbBS512_E0313.
- D-Fructose 6-phosphate + H2O -> D-Fructose + Phosphate in the cytosol. D-fructose 6-phosphate phosphatase, encoded by SbBS512_E2526.
- D-Mannitol 1-phosphate + NAD+ <-> D-Fructose 6-phosphate + H+ + NADH in the cytosol. mannitol-1-phosphate 5-dehydrogenase (EC 1.1.1.17), encoded by SbBS512_E4017.
- D-Mannose 6-phosphate <-> D-Fructose 6-phosphate in the cytosol. mannose-6-phosphate isomerase (EC 5.3.1.8), encoded by SbBS512_E1799.
- NAD+ + D-Sorbitol 6-phosphate <-> D-Fructose 6-phosphate + H+ + NADH in the cytosol. sorbitol-6-phosphate dehydrogenase (EC 1.1.1.140), encoded by SbBS512_E3172.
- H2O + Maltoheptaose -> D-Glucose + Maltohexaose in the cytosol. Maltodextrin glucosidase (maltoheptaose) (EC 3.2.1.20), encoded by malZ.
- H2O + Maltohexaose -> D-Glucose + Maltopentaose in the cytosol. Maltodextrin glucosidase (maltohexaose) (EC 3.2.1.20), encoded by malZ.
- Maltose + Maltopentaose -> D-Glucose + Maltohexaose in the cytosol. Amylomaltase (maltopentaose) (EC 2.4.1.25), encoded by SbBS512_E3797.
- Maltohexaose + Phosphate <-> D-Glucose 1-phosphate + Maltopentaose in the cytosol. Maltodextrin phosphorylase (maltohexaose) (EC 2.4.1.1), encoded by SbBS512_E3798.
- Maltopentaose + Phosphate <-> D-Glucose 1-phosphate + Maltotetraose in the cytosol. Maltodextrin phosphorylase (maltopentaose) (EC 2.4.1.1), encoded by SbBS512_E3798.
- Maltoheptaose + Phosphate <-> D-Glucose 1-phosphate + Maltohexaose in the cytosol. Maltodextrin phosphorylase (maltoheptaose) (EC 2.4.1.1), encoded by SbBS512_E3798.
- D-Glucose 1-phosphate <-> D-Glucose 6-phosphate in the cytosol. phosphoglucomutase (EC 5.4.2.2, 5.4.2.5, 5.4.2.8), encoded by SbBS512_E3186 or SbBS512_E0562.
- fructoselysine Phosphate + H2O <-> D-Glucose 6-phosphate + L-Lysine in the cytosol. Fructoselysine phosphate deglycase, encoded by frlB.
- D-Glucose 6-phosphate + UDPglucose -> H+ + alpha,alpha'-Trehalose 6-phosphate + UDP in the cytosol. alpha,alpha-trehalose-phosphate synthase (UDP-forming) (EC 2.4.1.15), encoded by SbBS512_E1021.
- H2O + alpha,alpha'-Trehalose 6-phosphate -> D-Glucose 6-phosphate + D-Glucose in the cytosol. trehalose-6-phosphate hydrolase (EC 3.2.1.122, 3.2.1.93), encoded by SbBS512_E4844.
- H2O + alpha,alpha'-Trehalose 6-phosphate -> Phosphate + Trehalose in the cytosol. trehalose-phosphatase (EC 3.1.3.12), encoded by SbBS512_E1022.
- H2O + Trehalose -> 2 D-Glucose in the cytosol. alpha,alpha-trehalase (EC 3.2.1.28), encoded by SbBS512_E3922.
- alpha-D-Galactose 1-phosphate + UDPglucose <-> D-Glucose 1-phosphate + UDPgalactose in the cytosol. UDPglucose--hexose-1-phosphate uridylyltransferase (EC 2.7.7.12), encoded by SbBS512_E0679.
- UDPglucose <-> UDPgalactose in the cytosol. UDPglucose 4-epimerase (EC 5.1.3.2), encoded by SbBS512_E0680.
- Maltose + Maltotetraose -> D-Glucose + Maltopentaose in the cytosol. Amylomaltase (maltotetraose) (EC 2.4.1.25), encoded by SbBS512_E3797.
- H2O + Maltopentaose -> D-Glucose + Maltotetraose in the cytosol. Maltodextrin glucosidase (maltopentaose) (EC 3.2.1.20, 3.2.1.74), encoded by malZ.
- H2O + Maltotetraose -> D-Glucose + Maltotriose in the cytosol. Maltodextrin glucosidase (maltotetraose), encoded by malZ.
- Maltose + Maltotriose -> D-Glucose + Maltotetraose in the cytosol. Amylomaltase (maltotriose) (EC 2.4.1.25), encoded by SbBS512_E3797.
- H2O + Maltotriose -> D-Glucose + Maltose in the cytosol. Maltodextrin glucosidase (maltotriose) (EC 3.2.1.20), encoded by malZ.
- Acetyl-CoA + Maltose <-> Acetyl-maltose + CoA in the cytosol. maltose O-acetyltransferase (EC 2.3.1.79), encoded by SbBS512_E0391.
- 1,4-alpha-D-glucan -> Maltohexaose in the periplasm. alpha-amylase (periplasm), encoded by SbBS512_E3951.
- Arbutin 6-phosphate + H2O -> D-Glucose 6-phosphate + Hydroquinone in the cytosol. Arbutin 6-phosphate glucohydrolase (EC 3.2.1.86), encoded by SbBS512_E3322.
- N-acetylmuramate 6-phosphate + H2O -> N-Acetyl-D-glucosamine 6-phosphate + D-Lactate in the cytosol. N-acetylmuramate 6-phosphate hydrolase (EC 4.2.1.126), encoded by SbBS512_E2800.
- N-Acetyl-D-glucosamine 6-phosphate + H2O -> Acetate + D-Glucosamine 6-phosphate in the cytosol. N-acetylglucosamine-6-phosphate deacetylase (EC 3.5.1.25), encoded by SbBS512_E0574.
- D-Glucosamine 6-phosphate + H2O -> D-Fructose 6-phosphate + Ammonium in the cytosol. glucosamine-6-phosphate deaminase (EC 3.5.99.6), encoded by SbBS512_E0573.
- N-Acetyl-D-mannosamine 6-phosphate <-> N-Acetyl-D-glucosamine 6-phosphate in the cytosol. N-acetylmannosamine 6-phosphate epimerase (EC 5.1.3.9), encoded by SbBS512_E3553.
- N-Acetylneuraminate -> N-Acetyl-D-mannosamine + Pyruvate in the cytosol. N-Acetylneuraminate lyase (EC 4.1.3.3), encoded by SbBS512_E3551.
- N-Acetyl-D-mannosamine + ATP -> N-Acetyl-D-mannosamine 6-phosphate + ADP + H+ in the cytosol. N-acetyl-D-mannosamine kinase (EC 2.7.1.60), encoded by SbBS512_E3554.
- 2-Dehydro-3-deoxy-D-galactonate 6-phosphate <-> Glyceraldehyde 3-phosphate + Pyruvate in the cytosol. 2-dehydro-3-deoxy-6-phosphogalactonate aldolase (EC 4.1.2.21, 4.1.2.55), no gene assigned.
- D-Tagatose 1,6-biphosphate <-> Dihydroxyacetone phosphate + Glyceraldehyde 3-phosphate in the cytosol. Tagatose-bisphosphate aldolase (EC 4.1.2.40), encoded by SbBS512_E1143 and SbBS512_E1142.
- L-Fuculose 1-phosphate <-> Dihydroxyacetone phosphate + L-Lactaldehyde in the cytosol. L-fuculose 1-phosphate aldolase (EC 4.1.2.17), encoded by SbBS512_E3136 or SbBS512_E3072.
- Glycerol 3-phosphate + NADP+ <-> Dihydroxyacetone phosphate + H+ + NADPH in the cytosol. glycerol-3-phosphate dehydrogenase (NADP) (EC 1.1.1.94), encoded by SbBS512_E4036.
- L-Rhamnulose 1-phosphate <-> Dihydroxyacetone phosphate + L-Lactaldehyde in the cytosol. Rhamnulose-1-phosphate aldolase (EC 4.1.2.19), encoded by SbBS512_E4382.
- H2O + L-Lactaldehyde + NAD+ -> 2 H+ + L-Lactate + NADH in the cytosol. lactaldehyde dehydrogenase (EC 1.2.1.22), encoded by SbBS512_E1635.
- Adenosine + H2O -> Adenine + D-Ribose in the cytosol. adenosine hydrolase (EC 3.2.2.1, 3.2.2.7, 3.2.2.8), encoded by SbBS512_E0034.
- ATP + D-Ribose -> ADP + H+ + alpha-D-Ribose 5-phosphate in the cytosol. ribokinase (EC 2.7.1.15), encoded by SbBS512_E4167.
- alpha-D-Ribose 1-phosphate <-> alpha-D-Ribose 5-phosphate in the cytosol. phosphopentomutase (EC 5.4.2, 5.4.2.2, 5.4.2.7), encoded by SbBS512_E3757 or SbBS512_E4930.
- H2O + alpha-D-Ribose 5-phosphate -> Phosphate + D-Ribose in the cytosol. ribose 5-phosphate phosphatase, encoded by SbBS512_E2526.
- D-Glyceraldehyde + H+ + NADH <-> Glycerol + NAD+ in the cytosol. alcohol dehydrogenase (glycerol) (EC 1.1.1.21, 1.1.1.72), encoded by SbBS512_E0271.
- Glycerol + NAD+ -> Dihydroxyacetone + H+ + NADH in the cytosol. Glycerol dehydrogenase (EC 1.1.1.6), encoded by SbBS512_E4432.
- Dihydroxyacetone + Phosphoenolpyruvate -> Dihydroxyacetone phosphate + Pyruvate in the cytosol. Dihydroxyacetone phosphotransferase (EC 2.7.1.121), encoded by SbBS512_E1359 and SbBS512_E1358 and SbBS512_E1357 and SbBS512_E2765 and SbBS512_E2764.
- ATP + Glycerol -> ADP + Glycerol 3-phosphate + H+ in the cytosol. glycerol kinase (EC 2.7.1.30), encoded by SbBS512_E4408.
- Glycerol 3-phosphate + H2O -> Glycerol + Phosphate in the cytosol. glycerol-3-phosphatase (EC 3.1.3.2, 3.1.3.21), encoded by SbBS512_E2526.
- H2O + NADP+ + Propanal -> 2 H+ + NADPH + Propionate (n-C3:0) in the cytosol. aldehyde dehydrogenase (propanal, NADP), encoded by SbBS512_E4003.
- ATP + CoA + Propionate (n-C3:0) -> ADP + Phosphate + Propanoyl-CoA in the cytosol. acetate-CoA ligase (ADP-forming) (EC 6.2.1.13), encoded by SbBS512_E4588.
- Propanoyl-CoA + Succinate -> Propionate (n-C3:0) + Succinyl-CoA in the cytosol. Propanoyl-CoA: succinate CoA-transferase (EC 2.8.3.1), encoded by scpC.
- ADP + Propanoyl phosphate <-> ATP + Propionate (n-C3:0) in the cytosol. Propionate kinase (EC 2.7.2.15), encoded by SbBS512_E3242.
- Succinyl-CoA -> (S)-Methylmalonyl-CoA in the cytosol. Methylmalonyl-CoA mutase, encoded by scpA.
- H+ + (S)-Methylmalonyl-CoA -> CO2 + Propanoyl-CoA in the cytosol. Methylmalonyl-CoA decarboxylase (EC 4.1.1.41, 4.1.1.9), encoded by SbBS512_E3341.
- Phosphate + Propanoyl-CoA -> CoA + Propanoyl phosphate in the cytosol. Phosphate acetyltransferase (EC 2.3.1.222, 2.3.1.8), encoded by SbBS512_E2673.
- Succinyl-CoA -> R Methylmalonyl CoA in the cytosol. Methylmalonyl CoA mutase (EC 5.4.99.2), encoded by scpA.
- Butanal + H2O + NAD+ -> Butyrate (n-C4:0) + 2 H+ + NADH in the cytosol. aldehyde dehydrogenase (butanal, NAD), no gene assigned.
- D-Altronate -> 2-Dehydro-3-deoxy-D-gluconate + H2O in the cytosol. altronate hydrolase (EC 4.2.1.7), encoded by SbBS512_E3527.
- 2-Dehydro-3-deoxy-D-gluconate + ATP -> 2-Dehydro-3-deoxy-D-gluconate 6-phosphate + ADP + H+ in the cytosol. 2-dehydro-3-deoxygluconokinase (EC 2.7.1.178, 2.7.1.45), encoded by SbBS512_E3932.
- L-Arabinose <-> L-Ribulose in the cytosol. L-arabinose isomerase (EC 5.3.1.4, 5.3.1.5), encoded by SbBS512_E0054.
- ATP + L-Ribulose -> ADP + H+ + L-Ribulose 5-phosphate in the cytosol. L-ribulokinase (L-ribulose) (EC 2.7.1.16), encoded by SbBS512_E0055.
- L-Ribulose 5-phosphate <-> D-Xylulose 5-phosphate in the cytosol. L-ribulose-phosphate 4-epimerase (EC 5.1.3.4), encoded by SbBS512_E4728 or SbBS512_E0053.
- L-ascorbate-6-phosphate + H2O -> 3-keto-L-gulonate-6-phosphate + H+ in the cytosol. L-ascorbate 6-phosphate lactonase (EC 3.1.1, 3.1.1.-), encoded by SbBS512_E4722.
- 3-keto-L-gulonate-6-phosphate + H+ -> CO2 + L-Xylulose 5-phosphate in the cytosol. 3-keto-L-gulonate 6-phosphate decarboxylase (EC 4.1.1.85), encoded by SbBS512_E4726.
- L-Xylulose 5-phosphate -> L-Ribulose 5-phosphate in the cytosol. L-xylulose 5-phosphate 3-epimerase (EC 5.-.-.-, 5.1.3.22), encoded by SbBS512_E4727.
- Cytidine + H2O -> Cytosine + D-Ribose in the cytosol. Cytidine hydrolase (EC 3.2.2.3, 3.2.2.8), encoded by SbBS512_E0804 or SbBS512_E0598 or SbBS512_E0034.
- 6,7-Dihydropteridine + 3 H+ + NADPH -> NADP+ + 5,6,7,8-tetrahydropteridine in the cytosol. dihydropteridine reductase (EC 1.5.1.34), encoded by SbBS512_E0472. Closed in the default model.
- 6,7-Dihydropteridine + 3 H+ + NADH -> NAD+ + 5,6,7,8-tetrahydropteridine in the cytosol. dihydropteridine reductase (NADH) (EC 1.5.1.34), encoded by SbBS512_E0472. Closed in the default model.
- 2,5-diketo-D-gluconate + H+ + NADPH -> 2-Dehydro-L-gulonate + NADP+ in the cytosol. 2,5-diketo-D-gluconate reductase, encoded by SbBS512_E0204 or SbBS512_E3440.
- 2-Dehydro-L-gulonate + H+ + NADH -> D-Gluconate + NAD+ in the cytosol. 2-Dehydro-L-gulonate reductase to gluconate (NADH), encoded by SbBS512_E3973.
- ATP + D-Gluconate -> 6-Phospho-D-gluconate + ADP + H+ in the cytosol. gluconokinase (EC 2.7.1.12), encoded by SbBS512_E3888.
- 2-Dehydro-L-gulonate + H+ + NADPH -> D-Gluconate + NADP+ in the cytosol. 2-Dehydro-L-gulonate reductase to gluconate (NADPH), encoded by SbBS512_E3973.
- 2-Dehydro-L-gulonate + H+ + NADH -> L-Idonate + NAD+ in the cytosol. 2-dehydro-L-gulonate reductase (NADH), encoded by SbBS512_E3973.
- 2-Dehydro-L-gulonate + H+ + NADPH -> L-Idonate + NADP+ in the cytosol. 2-dehydro-L-gulonate reductase (NADPH), encoded by SbBS512_E3973.
- 2,5-diketo-D-gluconate + H+ + NADH -> 5-Dehydro-D-gluconate + NAD+ in the cytosol. 2,5-diketo-D-gluconate reductase (NADH), encoded by SbBS512_E3973.
- 2,5-diketo-D-gluconate + H+ + NADPH -> 5-Dehydro-D-gluconate + NADP+ in the cytosol. 2,5-diketo-D-gluconate reductase (NADPH) (EC 1.1.1, 1.1.1.215), encoded by SbBS512_E3973.
- 2,3-Dioxo-L-gulonate + H+ + NADH -> 3-Dehydro-L-gulonate + NAD+ in the cytosol. 2,3 dioxo-L-gulonate reductase (EC 1.1.1.130), encoded by SbBS512_E3947.
- D-tartrate -> H2O + Oxaloacetate in the cytosol. D(-)-tartrate dehydratase (EC 4.2.1.81), encoded by SbBS512_E1798.
- L-Fucose <-> L-fuculose in the cytosol. L-fucose isomerase (EC 5.3.1.3), encoded by SbBS512_E3069.
- ATP + L-fuculose -> ADP + L-Fuculose 1-phosphate + H+ in the cytosol. L-fuculokinase (EC 2.7.1.51), encoded by fucK.
- ATP + D-Fructose 1-phosphate -> ADP + D-Fructose 1,6-bisphosphate + H+ in the cytosol. fructose-1-phosphate kinase (EC 2.7.1.56), encoded by SbBS512_E0795.
- psicoselysine <-> fructoselysine in the cytosol. fructoselysine 3-epimerase, encoded by SbBS512_E3750.
- ATP + fructoselysine -> ADP + fructoselysine Phosphate + H+ in the cytosol. Fructoselysine Kinase, encoded by SbBS512_E3751.
- Glycerol 2-phosphate + H2O -> Glycerol + Phosphate in the cytosol. glycerol-2-phosphate phosphatase (EC 3.1.3.19), encoded by SbBS512_E2908.
- Glycerol 2-phosphate + H2O -> Glycerol + Phosphate in the periplasm. glycerol 2-phosphate phosphatase (periplasmic) (EC 3.1.3.19), encoded by SbBS512_E4569.
- L-Galactonate + NAD+ -> H+ + NADH + D-Tagaturonate in the cytosol. L-galactonate oxidoreductase (EC 1.1.1.), encoded by SbBS512_E4898.
- D-Galacturonate <-> D-Tagaturonate in the cytosol. glucuronate isomerase (D-galacturonate) (EC 5.3.1.12), encoded by SbBS512_E3528.
- D-Altronate + NAD+ <-> H+ + NADH + D-Tagaturonate in the cytosol. tagaturonate reductase (EC 1.1.1.58), encoded by SbBS512_E1685.
- ATP + D-Galactose <-> ADP + alpha-D-Galactose 1-phosphate + H+ in the cytosol. galactokinase (EC 2.7.1.6), encoded by SbBS512_E1187 or SbBS512_E0678.
- beta D-Galactose -> D-Galactose in the periplasm. aldose-1-epimerase (EC 5.1.3.3), encoded by SbBS512_E0677.
- ATP + L-Glutamate + Putrescine -> ADP + gamma-glutamyl-putrescine + H+ + Phosphate in the cytosol. gamma glutamyl putrescine synthase (EC 6.3.1.11), encoded by SbBS512_E1533.
- gamma-glutamyl-putrescine + H2O + O2 -> gamma-glutamyl-gamma-butyraldehyde + Hydrogen peroxide + Ammonium in the cytosol. gamma glutamyl putrescine oxidase, encoded by SbBS512_E1537.
- gamma-glutamyl-gamma-butyraldehyde + H2O + NADP+ <-> gamma-glutamyl-gamma aminobutyric acid + 2 H+ + NADPH in the cytosol. gamma-glutamyl-gamma aminobutyric acid dehydrogenase (EC 1.2.1.-), encoded by SbBS512_E1536.
- D-Glucarate -> 5-Dehydro-4-deoxy-D-glucarate + H2O in the cytosol. glucarate dehydratase (EC 4.2.1.40), encoded by gudX or SbBS512_E3086.
- 5-Dehydro-4-deoxy-D-glucarate -> 2-Hydroxy-3-oxopropanoate + Pyruvate in the cytosol. 5-dehydro-4-deoxyglucarate aldolase (EC 4.1.2.20), encoded by SbBS512_E3232.
- Hydroxypyruvate <-> 2-Hydroxy-3-oxopropanoate in the cytosol. hydroxypyruvate isomerase (EC 5.3.1.22), encoded by SbBS512_E0443.
- 2-Hydroxy-3-oxopropanoate + H+ + NADH <-> (R)-Glycerate + NAD+ in the cytosol. tartronate semialdehyde reductase (EC 1.1.1, 1.1.1.60), encoded by SbBS512_E3233.
- Galactitol 1-phosphate + NAD+ <-> H+ + NADH + D-Tagatose 6-phosphate in the cytosol. Galactitol-1-phosphate dehydrogenase (EC 1.1.1.251, 1.1.1.), encoded by SbBS512_E1147.
- ATP + D-Tagatose 6-phosphate -> ADP + H+ + D-Tagatose 1,6-biphosphate in the cytosol. Phosphofructokinase (EC 2.7.1.11, 2.7.1.144, 2.7.1.56), encoded by SbBS512_E4395.
- D-Glucuronate <-> D-Fructuronate in the cytosol. glucuronate isomerase (D-glucuronate) (EC 5.3.1.12), encoded by SbBS512_E3528.
- D-Mannonate + NAD+ <-> D-Fructuronate + H+ + NADH in the cytosol. Mannonate oxidoreductase (EC 1.1.1.57), encoded by SbBS512_E4791.
- H+ + Hydroxypyruvate + NADH -> (R)-Glycerate + NAD+ in the cytosol. Hydroxypyruvate reductase (NADH) (EC 1.1.1.26, 1.1.1.29, 1.1.1.81), encoded by SbBS512_E2296 or SbBS512_E3973.
- H+ + Hydroxypyruvate + NADPH -> (R)-Glycerate + NADP+ in the cytosol. Hydroxypyruvate reductase (NADPH) (EC 1.1.1, 1.1.1.79, 1.1.1.81), encoded by SbBS512_E2296 or SbBS512_E3973.
- H2O + Lactose -> D-Galactose + D-Glucose in the periplasm. b-galactosidase (EC 3.2.1.108, 3.2.1.23), encoded by SbBS512_E0841.
- D-Malate + NAD+ -> CO2 + NADH + Pyruvate in the cytosol. malate decarboxylating oxidoreductase (decarboxylating) (EC 1.1.1.83), encoded by SbBS512_E2058.
- H2O + 2(alpha-D-Mannosyl-6-phosphate)-D-glycerate -> (R)-Glycerate + D-Mannose 6-phosphate in the cytosol. 2-O-alpha-mannosyl-6-phosphate-D-glycerate hydrolase (EC 3.2.1.170), encoded by mngB.
- H2O + D-Mannose 6-phosphate -> D-Mannose + Phosphate in the cytosol. mannose 6-phosphate phosphatase, encoded by SbBS512_E2526.
- ATP + D-Mannose -> ADP + H+ + D-Mannose 6-phosphate in the cytosol. hexokinase (D-mannose:ATP) (EC 2.7.1.1, 2.7.1.7), no gene assigned.
- D-Mannose 1-phosphate <-> D-Mannose 6-phosphate in the cytosol. phosphomannomutase (EC 5.4.2.8), encoded by SbBS512_E1184.
- cis-2-Methylaconitate + H2O <-> methylisocitrate in the cytosol. 2-methylisocitrate dehydratase (EC 4.2.1.99), encoded by SbBS512_E0111.
- D-Mannonate -> 2-Dehydro-3-deoxy-D-gluconate + H2O in the cytosol. D-mannonate hydrolyase (EC 4.2.1.8), encoded by SbBS512_E4792.
- 2-Oxobutanoate + CoA -> Formate + Propanoyl-CoA in the cytosol. 2-Oxobutanoate formate lyase (EC 2.3.1, 2.3.1.54), encoded by ((SbBS512_E2426 and SbBS512_E2425) and SbBS512_E2957) or (SbBS512_E2426 and SbBS512_E2425) or (SbBS512_E2426 and SbBS512_E3243).
- Formyl-CoA + Oxalate <-> Formate + Oxalyl-CoA in the cytosol. Formyl-CoA Transferase (EC 2.8.3.16), encoded by SbBS512_E2743.
- H+ + Oxalyl-CoA -> CO2 + Formyl-CoA in the cytosol. Oxalyl-CoA decarboxylase (EC 4.1.1.8), encoded by SbBS512_E2742.
- 2-Phosphoglycolate + H2O -> Glycolate + Phosphate in the cytosol. Phosphoglycolate phosphatase (EC 3.1.3.18), encoded by SbBS512_E3762.
- 2-Demethylmenaquinone 8 + Glycolate -> 2-Demethylmenaquinol 8 + Glyoxylate in the cytosol. Glycolate oxidase, no gene assigned.
- Glycolate + Menaquinone 8 -> Glyoxylate + Menaquinol 8 in the cytosol. Glycolate oxidase, no gene assigned.
- Glycolate + Ubiquinone-8 -> Glyoxylate + Ubiquinol-8 in the cytosol. Glycolate oxidase, no gene assigned.
- 6 H2O + myo-Inositol hexakisphosphate -> myo-Inositol + 6 Phosphate in the periplasm. Phytase (periplasm), encoded by SbBS512_E2335.
- 2-Deoxy-D-ribose 1-phosphate <-> 2-Deoxy-D-ribose 5-phosphate in the cytosol. phosphopentomutase 2 (deoxyribose) (EC 5.4.2.7), encoded by SbBS512_E4930.
- 2-Deoxy-D-ribose 5-phosphate -> Acetaldehyde + Glyceraldehyde 3-phosphate in the cytosol. deoxyribose-phosphate aldolase (EC 4.1.2.4), encoded by SbBS512_E4928.
- Acetaldehyde + H2O + NAD+ -> Acetate + 2 H+ + NADH in the cytosol. aldehyde dehydrogenase (acetaldehyde, NAD) (EC 1.2.1.3, 1.2.1.5), encoded by SbBS512_E1536.
- Acetaldehyde + H2O + NADP+ -> Acetate + 2 H+ + NADPH in the cytosol. aldehyde dehydrogenase (acetaldehyde, NADP) (EC 1.2.1.-, 1.2.1.4, 1.2.1.5), encoded by SbBS512_E4003.
- ATP + alpha-D-Ribose 1-phosphate -> ADP + H+ + D-Ribose 1,5-bisphosphate in the cytosol. ribose 1-phosphokinase, no gene assigned.
- H2O + alpha-D-Ribose 5-phosphate -> Phosphate + D-Ribose in the periplasm. ribose 5-phosphate phosphatase, encoded by SbBS512_E4569.
- ATP + L-Rhamnulose -> ADP + H+ + L-Rhamnulose 1-phosphate in the cytosol. rhamnulokinase (EC 2.7.1.5), encoded by SbBS512_E4382.
- 2-Oxoglutarate + O2 + Taurine -> Aminoacetaldehyde + CO2 + H+ + Sulfite + Succinate in the cytosol. Taurine dioxygenase (EC 1.14.11.17), encoded by SbBS512_E0283.
- H2O + Trehalose -> 2 D-Glucose in the periplasm. alpha,alpha-trehalase (periplasm) (EC 3.2.1.28), encoded by treA.
- H2O + UDP-N-acetyl-D-galactosamine -> N-Acetyl-D-galactosamine 1-phosphate + 2 H+ + UMP in the periplasm. UDP-N-acetyl-D-galactosamine pyrophosphohydrolase (periplasm) (EC 3.6.1.45), encoded by SbBS512_E0415.
- N-Acetyl-D-galactosamine 1-phosphate + H2O -> N-Acetyl-D-galactosamine + Phosphate in the periplasm. N-acetyl-D-galactosamine 1-phosphatase (periplasm) (EC 3.1.3.10), no gene assigned.
- H2O + UDP-N-acetyl-D-glucosamine -> N-Acetyl-D-glucosamine 1-phosphate + 2 H+ + UMP in the periplasm. UDP-N-acetyl-D-glucosamine pyrophosphohydrolase (periplasm) (EC 3.6.1.45), encoded by SbBS512_E0415.
- N-Acetyl-D-glucosamine 1-phosphate + H2O -> N-Acetyl-D-glucosamine + Phosphate in the periplasm. N-acetyl-D-glucosamine 1-phosphatase (periplasm) (EC 3.1.3.10), no gene assigned.
- H2O + UDPgalactose -> alpha-D-Galactose 1-phosphate + 2 H+ + UMP in the periplasm. UDPgalactose pyrophosphohydrolase (EC 3.6.1.45), encoded by SbBS512_E0415.
- alpha-D-Galactose 1-phosphate + H2O -> D-Galactose + Phosphate in the periplasm. D-galactose 1-phosphatase (EC 3.1.3.94), encoded by agp.
- H2O + UDPglucose -> D-Glucose 1-phosphate + 2 H+ + UMP in the periplasm. UDPglucose pyrophosphohydrolase (EC 3.6.1.45, 3.6.1.8, 3.6.1.9), encoded by SbBS512_E0415.
- H2O + UDP-D-glucuronate -> D-Glucuronate 1-phosphate + 2 H+ + UMP in the periplasm. UDP-D-glucuronate pyrophosphohydrolase (periplasm), encoded by SbBS512_E0415.
- D-Glucuronate 1-phosphate + H2O -> D-Glucuronate + Phosphate in the periplasm. Glucuronate 1-phosphate phosphatase (periplasm), no gene assigned.
- H2O + Uridine -> D-Ribose + Uracil in the cytosol. Uridine hydrolase (EC 3.2.2.3), encoded by SbBS512_E0804 or SbBS512_E0598 or SbBS512_E0034.
- D-Xylose <-> D-Xylulose in the cytosol. xylose isomerase (EC 5.3.1.5), encoded by SbBS512_E3959.
- ATP + D-Xylulose -> ADP + H+ + D-Xylulose 5-phosphate in the cytosol. xylulokinase (EC 2.7.1.17), encoded by SbBS512_E0055.
- ATP + L-Xylulose -> ADP + H+ + L-Xylulose 5-phosphate in the cytosol. L-xylulokinase (EC 2.7.1.53), encoded by SbBS512_E0055.
- 2,4-Dihydroxyhept-2-enedioate -> Pyruvate + Succinic semialdehyde in the cytosol. 2,4-dihydroxyhept-2-ene-1,7-dioic acid aldolase (EC 4.1.2, 4.1.2.52), encoded by SbBS512_E4885 and rhmA.
- ATP + D-Tagatose-1-phosphate -> ADP + H+ + D-Tagatose 1,6-biphosphate in the cytosol. D Tagatose 1 phosphate kinase, encoded by SbBS512_E1968.
- D-Arabinose <-> D-Ribulose in the cytosol. L-fucose isomerase (EC 5.3.1.3), encoded by SbBS512_E3069.
- 2,3-dehydroadipyl-CoA + H2O -> (3S)-3-Hydroxyadipyl-CoA in the cytosol. 2,3-dehydroadipyl-CoA hydratase (EC 4.2.1.17), encoded by SbBS512_E4316 or SbBS512_E2721.

Genes: SbBS512_E3973, SbBS512_E3573, SbBS512_E1057, SbBS512_E3951, SbBS512_E3322, SbBS512_E4588, SbBS512_E2800, SbBS512_E3551, SbBS512_E0034, SbBS512_E0574, SbBS512_E0271, SbBS512_E1536, SbBS512_E4003, SbBS512_E3527, SbBS512_E3797, SbBS512_E3553, SbBS512_E3554, SbBS512_E0054, SbBS512_E4722, SbBS512_E0804, SbBS512_E0598, SbBS512_E3932, SbBS512_E1359, SbBS512_E1358, SbBS512_E1357, SbBS512_E2765, SbBS512_E2764, SbBS512_E0472, SbBS512_E0204, SbBS512_E3440, SbBS512_E3947, SbBS512_E4928, SbBS512_E1798, SbBS512_E2526, SbBS512_E3069, fucK, SbBS512_E3136, SbBS512_E3072, SbBS512_E2743, SbBS512_E0795, frlB, SbBS512_E3750, SbBS512_E3751, SbBS512_E2908, SbBS512_E4569, SbBS512_E4036, SbBS512_E0573, agp, SbBS512_E4898, SbBS512_E1187, SbBS512_E0678, SbBS512_E0677, SbBS512_E1537, SbBS512_E1533, SbBS512_E0391, SbBS512_E3232, gudX, SbBS512_E3086, SbBS512_E1147, SbBS512_E4432, SbBS512_E4408, SbBS512_E3888, SbBS512_E3528, SbBS512_E0313, SbBS512_E0443, SbBS512_E2296, SbBS512_E4726, SbBS512_E0841, SbBS512_E1635, SbBS512_E4017, SbBS512_E2058, SbBS512_E1799, SbBS512_E4791, mngB, SbBS512_E0111, malZ, SbBS512_E3798, SbBS512_E3341, scpA, SbBS512_E4792, SbBS512_E2426, SbBS512_E2425, SbBS512_E2957, SbBS512_E3243, SbBS512_E2742, SbBS512_E4395, SbBS512_E3762, SbBS512_E3186, SbBS512_E0562, SbBS512_E2335, SbBS512_E1184, SbBS512_E3242, scpC, SbBS512_E3757, SbBS512_E4930, SbBS512_E2673, SbBS512_E4167, SbBS512_E0055, SbBS512_E4728, SbBS512_E0053, SbBS512_E4382, SbBS512_E3172, SbBS512_E1685, SbBS512_E0283, SbBS512_E1143, SbBS512_E1142, SbBS512_E4844, SbBS512_E1022, SbBS512_E1021, SbBS512_E3922, treA, SbBS512_E3233, SbBS512_E0415, SbBS512_E0680, SbBS512_E0679, SbBS512_E4727, SbBS512_E3959, SbBS512_E4885, rhmA, SbBS512_E1968, SbBS512_E4316, SbBS512_E2721